Glycerophospholipid metabolism in Weissella koreensis KACC 15510
Subsystem of EMBL GEMs Weissella koreensis KACC 15510, a genome-scale metabolic model of Weissella koreensis KACC 15510. It holds 23 reactions and 4 genes.
The model file names no subsystems; reactions are grouped by the subsystem or pathway that their identifiers have in BiGG, VMH, KEGG or MetaCyc, so a group may be only a fragment of its pathway.

- 2-Acyl-sn-glycero-3-phosphoethanolamine (n-C12:0) + ATP + Dodecanoate (n-C12:0) -> AMP + Phosphatidylethanolamine (didodecanoyl, n-C12:0) + Diphosphate in the cytosol. 2-acyl-glycerophospho-ethanolamine acyltransferase (n-C12:0), no gene assigned.
- 2-Acyl-sn-glycero-3-phosphoethanolamine (n-C14:0) + ATP + Tetradecanoate (n-C14:0) -> AMP + Phosphatidylethanolamine (ditetradecanoyl, n-C14:0) + Diphosphate in the cytosol. 2-acyl-glycerophospho-ethanolamine acyltransferase (n-C14:0), no gene assigned.
- 2-Acyl-sn-glycero-3-phosphoethanolamine (n-C14:1) + ATP + Tetradecenoate (n-C14:1) -> AMP + Phosphatidylethanolamine (ditetradec-7-enoyl, n-C14:1) + Diphosphate in the cytosol. 2-acyl-glycerophospho-ethanolamine acyltransferase (n-C14:1), no gene assigned.
- 2-Acyl-sn-glycero-3-phosphoethanolamine (n-C16:0) + ATP + Hexadecanoate (n-C16:0) -> AMP + Phosphatidylethanolamine (dihexadecanoyl, n-C16:0) + Diphosphate in the cytosol. 2-acyl-glycerophospho-ethanolamine acyltransferase (n-C16:0) (EC 2.3.1.40), no gene assigned.
- 2-Acyl-sn-glycero-3-phosphoethanolamine (n-C18:0) + ATP + Octadecanoate (n-C18:0) -> AMP + Phosphatidylethanolamine (dioctadecanoyl, n-C18:0) + Diphosphate in the cytosol. 2-acyl-glycerophospho-ethanolamine acyltransferase (n-C18:0) (EC 2.3.1.40), no gene assigned.
- 2-Acyl-sn-glycero-3-phosphoethanolamine (n-C18:1) + ATP + Octadecenoate (n-C18:1) -> AMP + Phosphatidylethanolamine (dioctadec-11-enoyl, n-C18:1) + Diphosphate in the cytosol. 2-acyl-glycerophospho-ethanolamine acyltransferase (n-C18:1), no gene assigned.
- 1,2-Diacyl-sn-glycerol (ditetradec-7-enoyl, n-C14:1) + ATP -> ADP + H+ + 1,2-ditetradec-7-enoyl-sn-glycerol 3-phosphate in the cytosol. Diacylglycerol kinase (n-C14:1), encoded by WKK_RS05945 or WKK_RS05615.
- 1,2-Diacyl-sn-glycerol (dihexadecanoyl, n-C16:0) + ATP -> ADP + H+ + 1,2-dihexadecanoyl-sn-glycerol 3-phosphate in the cytosol. Diacylglycerol kinase (n-C16:0) (EC 2.7.1.107), encoded by WKK_RS05945 or WKK_RS05615.
- CTP + H+ + 1,2-dihexadecanoyl-sn-glycerol 3-phosphate -> CDP-1,2-dihexadecanoylglycerol + Diphosphate in the cytosol. CDP-diacylglycerol synthetase (n-C16:0) (EC 2.7.7.41), encoded by WKK_RS00745.
- CDP-1,2-dihexadecanoylglycerol + Myo-Inositol -> CMP + H+ + Phosphatidyl 1D myo inositol in the cytosol. CDPPT160, no gene assigned.
- 1,2-Diacyl-sn-glycerol (dioctadec-11-enoyl, n-C18:1) + ATP -> ADP + H+ + 1,2-dioctadec-11-enoyl-sn-glycerol 3-phosphate in the cytosol. Diacylglycerol kinase (n-C18:1), encoded by WKK_RS05945 or WKK_RS05615.
- CTP + H+ + 1,2-dioctadec-11-enoyl-sn-glycerol 3-phosphate -> CDP-1,2-dioctadec-11-enoylglycerol + Diphosphate in the cytosol. CDP-diacylglycerol synthetase (n-C18:1) (EC 2.7.7.41), encoded by WKK_RS00745.
- CDP-1,2-dioctadec-11-enoylglycerol + L-Serine -> CMP + H+ + Phosphatidylserine (dioctadec-11-enoyl, n-C18:1) in the cytosol. Phosphatidylserine syntase (n-C18:1) (EC 2.7.8.8), no gene assigned.
- H+ + Phosphatidylserine (dioctadec-11-enoyl, n-C18:1) -> CO2 + Phosphatidylethanolamine (dioctadec-11-enoyl, n-C18:1) in the cytosol. Phosphatidylserine decarboxylase (n-C18:1) (EC 4.1.1.65), no gene assigned.
- Glycerol 3-phosphate + NAD+ <-> Dihydroxyacetone phosphate + H+ + NADH in the cytosol. Glycerol-3-phosphate dehydrogenase (NAD) (EC 1.1.1.94), encoded by WKK_RS05265.
- H2O + 1,2-ditetradec-7-enoyl-sn-glycerol 3-phosphate -> 1,2-Diacyl-sn-glycerol (ditetradec-7-enoyl, n-C14:1) + Phosphate in the periplasm. Phosphatidate phosphatase (periplasmic, n-C14:1), no gene assigned.
- H2O + Phosphatidylethanolamine (didodecanoyl, n-C12:0) -> 2-Acyl-sn-glycero-3-phosphoethanolamine (n-C12:0) + Dodecanoate (n-C12:0) + H+ in the periplasm. Phospholipase A1 (phosphatidylethanolamine, n-C12:0) (periplasm), no gene assigned.
- H2O + Phosphatidylethanolamine (ditetradecanoyl, n-C14:0) -> 2-Acyl-sn-glycero-3-phosphoethanolamine (n-C14:0) + H+ + Tetradecanoate (n-C14:0) in the periplasm. Phospholipase A1 (phosphatidylethanolamine, n-C14:0) (periplasm), no gene assigned.
- H2O + Phosphatidylethanolamine (ditetradec-7-enoyl, n-C14:1) -> 2-Acyl-sn-glycero-3-phosphoethanolamine (n-C14:1) + H+ + Tetradecenoate (n-C14:1) in the periplasm. Phospholipase A1 (phosphatidylethanolamine, n-C14:1) (periplasm), no gene assigned.
- H2O + Phosphatidylethanolamine (dihexadecanoyl, n-C16:0) -> 2-Acyl-sn-glycero-3-phosphoethanolamine (n-C16:0) + H+ + Hexadecanoate (n-C16:0) in the periplasm. Phospholipase A1 (phosphatidylethanolamine, n-C16:0) (periplasm) (EC 3.1.1.32), no gene assigned.
- H2O + Phosphatidylethanolamine (dioctadecanoyl, n-C18:0) -> 2-Acyl-sn-glycero-3-phosphoethanolamine (n-C18:0) + H+ + Octadecanoate (n-C18:0) in the periplasm. Phospholipase A1 (phosphatidylethanolamine, n-C18:0) (periplasm) (EC 3.1.1.32), no gene assigned.
- H2O + Phosphatidylethanolamine (dioctadec-11-enoyl, n-C18:1) -> 2-Acyl-sn-glycero-3-phosphoethanolamine (n-C18:1) + H+ + Octadecenoate (n-C18:1) in the periplasm. Phospholipase A1 (phosphatidylethanolamine, n-C18:1) (periplasm), no gene assigned.
- 5 H+ + 3 NADH + Sulfite -> 3 H2O + Hydrogen sulfide + 3 NAD+ in the cytosol. Sulfite reductase, no gene assigned.

Genes: WKK_RS05945, WKK_RS05615, WKK_RS00745, WKK_RS05265